BOFsensitivity_PA (jdtibochab/sensitivityAnalysis): Nicotinate and nicotinamide metabolism
Organism: an organism or community that the file does not name
15 reactions and 12 genes.

- ATP + NAD+ => ADP + H+ + NADP+ in the cytosol. ATP:NAD+ 2'-phosphotransferase (EC 2.7.1.23), encoded by (genemark_Scaffold_273-abinit-gene-0.31) or (maker_Scaffold_176-augustus-gene-0.183) or (genemark_Scaffold_1821-abinit-gene-0.8).
- ATP + Deamino-NAD+ + L-Glutamine + H2O => AMP + L-Glutamate + 2 H+ + NAD+ + Diphosphate in the chloroplast. deamido-NAD+:L-glutamine amido-ligase (AMP-forming), chloroplast (EC 6.3.5.1), encoded by maker_Scaffold_2063-augustus-gene-0.27.
- NAD+ + Phosphate => H2O + NADP+ in the cytosol. NADP+ 2'-phosphohydrolase (EC 3.1.3.-), no gene assigned.
- NAD+ + NADPH <=> NADH + NADP+ in the mitochondrion. NADPH:NAD+ oxidoreductase (EC 1.6.1.2), encoded by maker_Scaffold_2565-augustus-gene-0.12.
- H2O + NAD+ => AMP + 3 H+ + NMN in the cytosol. NAD+ phosphohydrolase (EC 3.6.1.22), encoded by maker_Scaffold_532-augustus-gene-0.57.
- ATP + 2 H+ + NMN <=> NAD+ + Diphosphate in the cytosol. ATP:nicotinamide-nucleotide adenylyltransferase (EC 2.7.7.18, 2.7.7.1), encoded by maker_Scaffold_1202-augustus-gene-0.35.
- NMN + Diphosphate <=> Nicotinamide + 5-Phospho-alpha-D-ribose 1-diphosphate in the cytosol. nicotinamide phosphoribosyltransferase (EC 2.4.2.12), encoded by maker_Scaffold_374-augustus-gene-0.178.
- H2O + Nicotinamide => Nicotinate + Ammonium in the cytosol. nicotinamide amidohydrolase (EC 3.5.1.19), encoded by maker_Scaffold_89-augustus-gene-1.274.
- H2O + NMN => Phosphate + N-Ribosylnicotinamide in the cytosol. nicotinamide ribonucleotide phosphohydrolase (EC 3.1.3.5, 3.6.1.45), encoded by (augustus_masked_Scaffold_602-abinit-gene-0.2) or (genemark_Scaffold_1268-abinit-gene-0.5) or (maker_Scaffold_53-augustus-gene-0.100).
- ATP + H+ + Nicotinate D-ribonucleotide <=> Deamino-NAD+ + Diphosphate in the cytosol. ATP:nicotinamide-nucleotide adenylyltransferase (EC 2.7.7.18, 2.7.7.1), encoded by maker_Scaffold_1202-augustus-gene-0.35.
- ATP + Deamino-NAD+ + L-Glutamine + H2O => AMP + L-Glutamate + H+ + NAD+ + Diphosphate in the cytosol. deamido-NAD+:L-glutamine amido-ligase (AMP-forming) (EC 6.3.5.1), encoded by maker_Scaffold_2063-augustus-gene-0.27.
- Deamino-NAD+ + H2O => AMP + 2 H+ + Nicotinate D-ribonucleotide in the cytosol. deamino-NAD+ nucleotidohydrolase (EC 3.6.1.22), encoded by maker_Scaffold_532-augustus-gene-0.57.
- H2O + Nicotinate D-ribonucleotide <=> Nicotinate D-ribonucleoside + Phosphate in the cytosol. nicotinate D-ribonucleotide phosphohydrolase (EC 3.1.3.5, 3.6.1.45), encoded by (augustus_masked_Scaffold_602-abinit-gene-0.2) or (genemark_Scaffold_1268-abinit-gene-0.5) or (maker_Scaffold_53-augustus-gene-0.100).
- ATP + Nicotinate D-ribonucleoside => ADP + H+ + Nicotinate D-ribonucleotide in the cytosol. nicotinate D-ribonucleotide synthase (ATP) (EC 2.7.1.-), encoded by maker_Scaffold_2565-augustus-gene-0.12.
- ATP + Deamino-NAD+ + Ammonium => AMP + H+ + NAD+ + Diphosphate in the cytosol. deamido-NAD+:ammonia ligase (AMP-forming) (EC 6.3.5.1), encoded by maker_Scaffold_2063-augustus-gene-0.27.